panAcinetobacter_johnsonii (opencobra/cobratoolbox): Reactions with no subsystem
Organism: an organism or community that the file does not name
22 reactions and 38 genes.

- ADP [cytosol] + 4 H+ [extracellular space] + phosphate [cytosol] => ATP [cytosol] + H2O [cytosol] + 3 H+ [cytosol]. ATP synthase (four protons for one ATP), encoded by 575586.4.peg.3099 and 575586.4.peg.3100 and 575586.4.peg.3101 and 575586.4.peg.3102 and 575586.4.peg.3103 and 575586.4.peg.3104 and 575586.4.peg.3105 and 575586.4.peg.3106.
- 2 H+ [cytosol] + 0.5 O2 [cytosol] + Ubiquinol-8 [cytosol] => H2O [cytosol] + 2 H+ [extracellular space] + Ubiquinone-8 [cytosol]. cytochrome oxidase bd (ubiquinol-8: 2 protons), encoded by 575586.4.peg.2071 and 575586.4.peg.2072.
- Reduced FMN + Isethionic acid + O2 => FMN + glycolaldehyde + H2O + H+ + Sulfite in the cytosol. FMNH2-dependent monooxygenase (EC 1.14.14.5), encoded by g.2448.peg.1337.
- Reduced FMN + methanesulfonate + O2 => formaldehyde + FMN + H2O + H+ + Sulfite in the cytosol. FMNH2-dependent monooxygenase (methanesulfonate) (EC 1.14.14.34, 1.14.14.5, 1.14.14.), encoded by g.2448.peg.1337.
- ethanesulfonate + Reduced FMN + O2 => Acetaldehyde + FMN + H2O + H+ + Sulfite in the cytosol. FMNH2-dependent monooxygenase (ethanesulfonate), encoded by g.2448.peg.1337.
- butanesulfonate + Reduced FMN + O2 => Butanal + FMN + H2O + H+ + Sulfite in the cytosol. FMNH2-dependent monooxygenase (butanesulfonate) (EC 1.14.14.5), encoded by g.2448.peg.1337.
- Reduced FMN + hexanesulfonate + O2 => FMN + H2O + H+ + hexanal + Sulfite in the cytosol. FMN-dependent monooxygenase (hexanesulfonate), encoded by g.2448.peg.1337.
- Reduced FMN + O2 + sulfoacetate => FMN + glyoxylate + H2O + H+ + Sulfite in the cytosol. FMNH2-dependent monooxygenase (sulfoacetate), encoded by g.2448.peg.1337.
- H+ + NADH + Riboflavin => NAD+ + Reduced riboflavin in the cytosol. flavin reductase (NAD) (EC 1.5.1.36, 1.5.1.41), encoded by g.2448.peg.2476.
- Reduced ferredoxin + NADP+ <=> Oxidized ferredoxin + H+ + NADPH in the cytosol. ferredoxin oxidoreductase, encoded by g.2448.peg.253 or g.2448.peg.362.
- Hydrogen [cytosol] + 2 H+ [cytosol] + Ubiquinone-8 [cytosol] => 2 H+ [extracellular space] + Ubiquinol-8 [cytosol]. hydrogenase (ubiquinone-8: 2 protons), encoded by g.2448.peg.1110 and unknown genes.
- H+ + NADH + Ubiquinone-8 => NAD+ + Ubiquinol-8 in the cytosol. NADH dehydrogenase (ubiquinone-8 ), encoded by g.2448.peg.1660.
- 4.5 H+ [cytosol] + NADH [cytosol] + Ubiquinone-8 [cytosol] => 3.5 H+ [extracellular space] + NAD+ [cytosol] + Ubiquinol-8 [cytosol]. NADH dehydrogenase (ubiquinone-8 & 3.5 protons) (EC 1.6.5.3), encoded by g.2448.peg.497 and g.2448.peg.929 and g.2448.peg.929 and g.2448.peg.83 and g.2448.peg.837 and g.2448.peg.578 and g.2448.peg.437 and g.2448.peg.371 and g.2448.peg.928 and g.2448.peg.846 and g.2448.peg.187 and g.2448.peg.175 and g.2448.peg.299 and g.2448.peg.699.
- 2-Demethylmenaquinone 8 + H+ + NADH => 2-Demethylmenaquinol 8 + NAD+ in the cytosol. NADH dehydrogenase (demethylmenaquinone-8 & 0 protons), encoded by g.2448.peg.1660.
- 2 H+ [cytosol] + Nitrate [cytosol] + Ubiquinol-8 [cytosol] => H2O [cytosol] + 2 H+ [extracellular space] + Nitrite [cytosol] + Ubiquinone-8 [cytosol]. Nitrate reductase (Ubiquinol-8), encoded by g.2448.peg.852.
- 5 H+ + 3 NADH + Nitrite => 2 H2O + 3 NAD+ + Ammonium in the cytosol. nitrite Reductase (NADH) (EC 1.7.1.15, 1.7.1.4), encoded by 575586.4.peg.1361 and 575586.4.peg.1362.
- 5 H+ + 3 NADPH + Nitrite => 2 H2O + 3 NADP+ + Ammonium in the cytosol. Nitrite reductase (NADP) (EC 1.7.1.4), encoded by 575586.4.peg.1361 and 575586.4.peg.1362.
- 4 H+ [cytosol] + Menaquinol 8 [cytosol] + 0.5 O2 [cytosol] => H2O [cytosol] + 4 H+ [extracellular space] + Menaquinone 8 [cytosol]. Cytochrome oxidase, proton pump (Menaquinol), encoded by 575586.4.peg.1424 and 575586.4.peg.1425 and 575586.4.peg.1426 and 575586.4.peg.1427.
- H+ + Menaquinone 8 + NADH => Menaquinol 8 + NAD+ in the cytosol. NADH dehydrogenase (menaquinone-8 & 0 protons), encoded by g.2448.peg.1660.
- 2 H+ [cytosol] + Menaquinol 8 [cytosol] + 0.5 O2 [cytosol] => H2O [cytosol] + 2 H+ [extracellular space] + Menaquinone 8 [cytosol]. cytochrome oxidase bd (menaquinol-8: 2 protons), encoded by 575586.4.peg.2071 and 575586.4.peg.2072.
- 0.0030965 10-Formyltetrahydrofolate + 0.0030965 2-Demethylmenaquinone 8 + 0.0030965 5-Methyltetrahydrofolate + 0.0030965 acyl carrier protein + 0.025011 Peptidoglycan polymer (n subunits) + 0.0030965 Adenosylcobalamin + 0.42793 L-alanine + 0.0030965 S-Adenosyl-L-methionine + 0.2467 L-arginine + 0.20083 L-asparagine + 0.20083 L-aspartate + 40.1102 ATP + 0.0030965 calcium(2+) + 0.0030965 Chloride + 0.010648 cardiolipin (tetraoctadecanoyl, n-C18:0) + 0.010648 cardiolipin (14-methyl-hexadecanoyl, anteiso-C17) + 0.010648 cardiolipin (15-methyl-hexadecanoyl, iso-C17) + 0.0030965 CoA + 0.0030965 Co2+ + 0.025011 core oligosaccharide lipid A + 0.084104 CTP + 0.0030965 Cu2+ + 0.076146 L-cysteine + 0.019357 dATP + 0.012687 dCTP + 0.012687 dGTP + DNA replication + 0.019357 dTTP + 0.0030965 FAD + 0.0030965 Fe2+ + 0.0030965 Fe3+ + 0.21909 L-glutamine + 0.21909 L-glutamate + 0.50987 Glycine + 0.0030965 Reduced glutathione + 0.13541 GTP + 35.5403 H2O + 0.079264 L-histidine + 0.2418 L-isoleucine + 0.0030965 potassium + 0.37539 L-leucine + 0.28544 L-lysine + 0.1278 L-methionine + 0.0030965 magnesium + 0.0030965 Mn2+ + 0.0030965 Menaquinone 8 + 0.0030965 NAD+ + 0.0030965 NADP+ + 0.010648 phosphatidylethanolamine (dioctadecanoyl, n-C18:0) + 0.010648 Phosphatidylethanolamine (14-methyl-hexadecanoyl, anteiso-C17) + 0.010648 Phosphatidylethanolamine (15-methyl-hexadecanoyl, iso-C17) + 0.010648 Phosphatidylglycerol (dioctadecanoyl, n-C18:0) + 0.010648 Phosphatidylglycerol (14-methyl-hexadecanoyl, anteiso-C17) + 0.010648 Phosphatidylglycerol (15-methyl-hexadecanoyl, iso-C17) + 0.15452 L-phenylalanine + 0.0030965 Protoheme + 0.18435 L-proline + Protein biosynthesis + 0.0030965 Putrescine + 0.0030965 Pyridoxal 5-phosphate + 0.0030965 Ubiquinone-8 + 0.0030965 Riboflavin + RNA transcription + 0.17946 L-serine + 0.0030965 Siroheme + 0.0030965 sulfate + 0.0030965 Spermidine + 0.0030965 5,6,7,8-Tetrahydrofolate + 0.0030965 Thiamine diphosphate + 0.21107 L-threonine + 0.047202 L-tryptophan + 0.12068 L-tyrosine + 0.025011 Undecaprenyl diphosphate + 0.090832 UTP + 0.35223 L-valine + 0.0030965 Zinc => 0.025011 Peptidoglycan polymer (n-1 subunits) + 40 ADP + 0.0030965 apoprotein + Produced biomass + 0.0030965 Cobinamide + 0.0030965 5,6-Dimethylbenzimidazole + 40 H+ + 39.9969 phosphate + 0.48461 Diphosphate in the cytosol. biomassPan, no gene assigned.
- 2 H+ [cytosol] + Menaquinol 8 [cytosol] + Nitrate [cytosol] => H2O [cytosol] + 2 H+ [extracellular space] + Menaquinone 8 [cytosol] + Nitrite [cytosol]. Nitrate reductase (Menaquinol-8), encoded by (g.2448.peg.162 or g.2448.peg.37) or g.2448.peg.852.